One subsystem of AGORA2 Escherichia coli KTE206, a genome-scale metabolic model of Escherichia coli KTE206, version 2.01: 12 reactions and 23 genes.

- L-cysteinylglycine + Water => L-cysteine + Glycine in the cytosol. Alanyl Aminopeptidase (Cys-Gly) (EC 3.4.11.1, 3.4.11.2, 3.4.11.23, 3.4.13.-, 3.4.13.18), encoded by (A15M_RS21175 or WP_001018194.1) or A15M_RS00690 or A15M_RS10175 or A15M_RS17225 or A15M_RS20745 or A15M_RS17725 or (A15M_RS09595 or WP_000133524.1) or (A15M_RS22625 or A15M_RS17725). Rhea 28786; KEGG R00899; MetaNetX MNXR95828.
- ATP + L-cysteine + L-glutamate => ADP + gamma-L-Glutamyl-L-cysteine + proton + hydrogenphosphate in the cytosol. Gamma-Glutamylcysteine Synthetase (EC 6.3.2.2), encoded by WP_001130668.1 or A15M_RS08970 or WP_000611804.1. Rhea 13288; KEGG R00894; MetaNetX MNXR100074.
- ATP + gamma-L-Glutamyl-L-cysteine + Glycine => ADP + Reduced glutathione + proton + hydrogenphosphate in the cytosol. Glutathione Synthetase (EC 6.3.2.3), encoded by A15M_RS07605 or WP_000593259.1. Rhea 13560; KEGG R00497; MetaNetX MNXR100450.
- 15(S)-HPETE(1-) + 2 Reduced glutathione <=> Oxidized glutathione + Water + (15S)-15-Hydroxy-5,8,11-cis-13-trans-eicosatetraenoate in the cytosol. Glutathione: 15-HPETE oxidoreductase, encoded by WP_001154199.1 or A15M_RS13735.
- 2 Reduced glutathione + Nicotinamide adenine dinucleotide phosphate <=> Oxidized glutathione + proton + Nicotinamide adenine dinucleotide phosphate - reduced in the cytosol. glutathione disulfide reductase (EC 1.8.1.7), encoded by A15M_RS04710. MetaNetX MNXR2826.
- 2 Reduced glutathione + Hydrogen peroxide => Oxidized glutathione + 2 Water in the cytosol. Glutathione Peroxidase (EC 1.11.1.9), encoded by (A15M_RS13735 or WP_001154199.1) or (WP_001154199.1 or A15M_RS13735). MetaNetX MNXR2828.
- (gamma-Glutamylcysteine)n-glycine + Reduced glutathione <=> [Glu(-Cys)]n+1-Gly + Glycine in the cytosol. Glutathione:poly(4-glutamyl-cysteinyl)glycine 4-glutamylcysteinyltransferase, encoded by WP_000595131.1.
- 5-oxoprolinate + ATP + 2 Water => ADP + L-glutamate + proton + hydrogenphosphate in the cytosol. 5-Oxoproline Amidohydrolase (ATP-Hydrolysing) (Ir) (EC 3.5.2.9), encoded by WP_000105562.1 or A15M_RS07650. MetaNetX MNXR33124.
- L-3-Cyanoalanine + L-glutamate + proton <=> gamma-Glutamyl-beta-cyanoalanine + Water in the cytosol. (5-Glutamyl)-peptide:amino-acid 5-glutamyltransferase (EC 2.3.2.2), encoded by A15M_RS04945. MetaNetX MNXR74185.
- L-3-Cyanoalanine + L-glutamate + 2 proton => gamma-Glutamyl-3-aminopropiononitrile + Carbon dioxide + Water in the cytosol. (5-Glutamyl)-peptide:amino-acid 5-glutamyltransferase (EC 2.3.2.2), encoded by A15M_RS04945. MetaNetX MNXR79647.
- L-cysteinylglycine + L-glutamate => Reduced glutathione + Water in the cytosol. Gamma-glutamyltransferase (EC 2.3.2.2), encoded by A15M_RS04945. MetaNetX MNXR31648.
- N1,N8-Bis(glutathionyl)spermidine + Hydroperoxide <=> Water + ROH + Trypanothione disulfide in the cytosol. trypanothione:hydroperoxide oxidoreductase, encoded by WP_001068682.1.

Genes: A15M_RS04945, A15M_RS21175, WP_001018194.1, A15M_RS00690, A15M_RS10175, A15M_RS17225, A15M_RS20745, A15M_RS17725, A15M_RS09595, WP_000133524.1, A15M_RS22625, WP_001130668.1, A15M_RS08970, WP_000611804.1, WP_001154199.1, A15M_RS13735, A15M_RS04710, A15M_RS07605, WP_000593259.1, WP_000105562.1, A15M_RS07650, WP_000595131.1, WP_001068682.1

Subsystem: Glutathione metabolism